One subsystem of AGORA2 Escherichia coli KTE3, a genome-scale metabolic model of Escherichia coli KTE3, version 2.01: 6 reactions and 2 genes.

reaction | equation | compartment | EC | gene rule | PMID
7-alpha-hydroxysteroid dehydrogenase | Cholate + NAD+ <=> 3alpha,12alpha-Dihydroxy-7-oxo-5beta-cholanate + H+ + NADH | cytosol | - | - | -
7-alpha hydroxysteroid dehydrogenase, NAD+ dependent, cholate specific, periplasmatic | Cholate [periplasm] + NAD+ [cytosol] <=> 3alpha,12alpha-Dihydroxy-7-oxo-5beta-cholanate [periplasm] + H+ [cytosol] + NADH [cytosol] | several | - | - | -
7-alpha hydroxysteroid dehydrogenase, NAD+ dependent, chenodeoxycholate specific, periplasmatic | chenodeoxycholate [periplasm] + NAD+ [cytosol] <=> 7-Dehydrochenodeoxycholate [periplasm] + H+ [cytosol] + NADH [cytosol] | several | - | - | -
Glycodeoxycholate hydrolysis by bile salt hydrolase (EC 3.5.1.24), periplasmatic | Glycodeoxycholic Acid + H2O => deoxycholic acid + Glycine + H+ | periplasm | - | - | -
rxn03289 | 3alpha,7alpha,12alpha,24-Tetrahydroxy-5beta-cholestanoyl-CoA + NAD+ <=> 3alpha,7alpha,12alpha-trihydroxy-24-oxo-5beta-cholestan-26-oyl-CoA(4-) + H+ + NADH | cytosol | - | WAU_RS01285 or WAU_RS09320 | -
Taurodeoxycholate hydrolysis by bile salt hydrolase (EC 3.5.1.24), periplasmatic | H2O + Taurodeoxycholic acid => deoxycholic acid + Taurine | periplasm | - | - | -

Subsystem: Bile acid metabolism